Valine, leucine and isoleucine degradation in Bacillus fordii DSM 16014 CIP 108821
Subsystem of EMBL GEMs Bacillus fordii DSM 16014 CIP 108821, a genome-scale metabolic model of Bacillus fordii DSM 16014 CIP 108821. It holds 7 reactions and 9 genes.
The model file names no subsystems; reactions are grouped by the subsystem or pathway that their identifiers have in BiGG, VMH, KEGG or MetaCyc, so a group may be only a fragment of its pathway.

1. 3-hydroxyacyl-CoA dehydratase (3-hydroxyisobutyryl-CoA) (mitochondria), EC 4.2.1.17
   H2O + 2-Methylprop-2-enoyl-CoA → (S)-3-Hydroxyisobutyryl-CoA  (cytosol)

2. 2 Methylprop 2 enoyl CoA  2 Methylbut 2 enoyl CoA, EC 4.2.1.17
   H2O + Trans-2-Methylbut-2-enoyl-CoA ⇌ (S)-3-Hydroxy-2-methylbutyryl-CoA  (cytosol)
   Genes: WP_018705463.1 or WP_018708627.1

3. 3 hydroxyacyl CoA dehydrogenase  2 Methylacetoacetyl CoA, EC 1.1.1.35
   Nicotinamide adenine dinucleotide + (S)-3-Hydroxy-2-methylbutyryl-CoA ⇌ H+ + Nicotinamide adenine dinucleotide - reduced + 2-Methyl-3-acetoacetyl-CoA  (cytosol)
   Genes: WP_051088701.1

4. 2-Methylacetyl-CoA thiolase, EC 2.3.1.9
   Coenzyme A + 2-Methyl-3-acetoacetyl-CoA → Acetyl-CoA + Propanoyl-CoA  (cytosol)
   Genes: WP_018707711.1 or WP_018708468.1

5. 2-oxoisovalerate dehydrogenase (acylating; 4-methyl-2-oxopentaoate), EC 1.2.1.25
   4-Methyl-2-oxopentanoate + Coenzyme A + Nicotinamide adenine dinucleotide → CO2 + Nicotinamide adenine dinucleotide - reduced + Isovaleryl-CoA  (cytosol)
   Genes: WP_018708497.1 and WP_018708498.1 and WP_018708499.1 and WP_018708500.1

6. 2-oxoisovalerate dehydrogenase (acylating; 3-methyl-2-oxobutanoate), EC 1.2.1.25
   3-Methyl-2-oxobutanoate + Coenzyme A + Nicotinamide adenine dinucleotide → CO2 + Nicotinamide adenine dinucleotide - reduced + Isobutyryl-CoA  (cytosol)
   Genes: WP_018708497.1 and WP_018708498.1 and WP_018708499.1 and WP_018708500.1

7. 2-oxoisovalerate dehydrogenase (acylating; 3-methyl-2-oxopentanoate), EC 1.2.1.25
   (S)-3-Methyl-2-oxopentanoate + Coenzyme A + Nicotinamide adenine dinucleotide → CO2 + Nicotinamide adenine dinucleotide - reduced + 2-Methylbutanoyl-CoA  (cytosol)
   Genes: WP_018708497.1 and WP_018708498.1 and WP_018708499.1 and WP_018708500.1

Genes: WP_018705463.1, WP_018708627.1, WP_051088701.1, WP_018707711.1, WP_018708468.1, WP_018708497.1, WP_018708498.1, WP_018708499.1, WP_018708500.1